1841133.4 (emmamglass/bacterialvaginosis_interactions): Phenylalanine, tyrosine and tryptophan biosynthesis
Organism: Gardnerella sp. 26-12
16 reactions and 15 genes.
The model file names no subsystems; reactions are grouped by the subsystem or pathway that their identifiers have in BiGG, VMH, KEGG or MetaCyc, so a group may be only a fragment of its pathway.
The model names genes by KEGG entries, such as gva:HMPREF0424_0218. These are probably homologs, not this organism's own genes.

reaction | equation | compartment | EC | gene rule | PMID
Dahpsyn-Rxn.N | Phosphoenolpyruvate + D-Erythrose4-phosphate + H2O => DAHP + Phosphate | cytosol | 2.5.1.54, 4.1.2.15 | gva:HMPREF0424_0218 | -
3-Dehydroquinate-Synthase-Rxn.D | DAHP => Phosphate + 5-Dehydroquinate | cytosol | 4.2.3.4 | gva:HMPREF0424_0380 | -
3-DEHYDROQUINATE-DEHYDRATASE-RXN | 5-Dehydroquinate <=> 3-Dehydroshikimate + H2O | cytosol | 4.2.1.10 | gva:HMPREF0424_0381 | -
Shikimate 5-Dehydrogenase | Shikimate + NADP <=> NADPH + H+ + 3-Dehydroshikimate | cytosol | 1.1.1.25, 1.1.1.282 | ptp:RCA23_c30470 or gva:HMPREF0424_0911 | -
L-Arogenate hydro-lyase (decarboxylating) | Pretyrosine + H+ => H2O + CO2 + L-Phenylalanine | cytosol | 4.2.1.51, 4.2.1.91 | bbay:A4V04_08065 or vfi:VF_1270 or gva:HMPREF0424_0482 | -
ANPRT | Anthranilate + PRPP => N-5-phosphoribosyl-anthranilate + PPi + H+ | cytosol | 2.4.2.18 | daa:AKL17_1428 | -
N-(5-Phospho-beta-D-ribosyl)anthranilate ketol-isomerase | N-5-phosphoribosyl-anthranilate <=> 1-(2-carboxyphenylamino)-1-deoxyribulose 5-phosphate | cytosol | 5.3.1.24 | - | -
1-(2-Carboxyphenylamino)-1-Deoxy-D-Ribulose-5-Phosphate Carboxy-Lyase(Cyclizing) | 1-(2-carboxyphenylamino)-1-deoxyribulose 5-phosphate + H+ => H2O + CO2 + Indoleglycerol phosphate | cytosol | 4.1.1.48 | - | -
(1S,2R)-1-C-(Indol-3-Yl)Glycerol 3-Phosphate D-Glyceraldehyde-3-Phosphate-Lyase | Indoleglycerol phosphate <=> indol + Glyceraldehyde3-phosphate | cytosol | 4.1.2.8, 4.2.1.20 | gva:HMPREF0424_1349 | -
L-Serine hydro-lyase (adding indoleglycerol-phosphate) | L-Serine + indol => L-Tryptophan + H2O | cytosol | 4.2.1.122, 4.2.1.20 | gva:HMPREF0424_1349 | -
ATP:shikimate 3-phosphotransferase | ATP + Shikimate <=> ADP + H+ + 3-phosphoshikimate | cytosol | 2.7.1.71 | gva:HMPREF0424_0380 | -
3-Phosphoshikimate 1-Carboxyvinyltransferase | 3-phosphoshikimate + Phosphoenolpyruvate => 5-O--1-Carboxyvinyl-3-phosphoshikimate + Phosphate | cytosol | 2.5.1.19 | gva:HMPREF0424_0622 | -
Chorismate Synthase | 5-O--1-Carboxyvinyl-3-phosphoshikimate => Chorismate + Phosphate | cytosol | 4.2.3.5 | gva:HMPREF0424_0379 | -
Chorismate Mutase | Chorismate => Prephenate | cytosol | 5.4.99.5 | jar:G7057_06415 or gva:HMPREF0424_0113 or gva:HMPREF0424_0482 | -
Prephenate Dehydratase | Prephenate + H+ => H2O + CO2 + Phenylpyruvate | cytosol | 4.2.1.51, 4.2.1.91 | bbay:A4V04_08065 or vfi:VF_1270 or gva:HMPREF0424_0482 | -
Prephenate Dehydrogenase | NAD + Prephenate => NADH + CO2 + p-hydroxyphenylpyruvate | cytosol | 1.3.1.12 | gva:HMPREF0424_0483 | -

Genes: gva:HMPREF0424_0218, gva:HMPREF0424_0381, ptp:RCA23_c30470, gva:HMPREF0424_0911, bbay:A4V04_08065, vfi:VF_1270, gva:HMPREF0424_0482, gva:HMPREF0424_0622, gva:HMPREF0424_0379, gva:HMPREF0424_0483, daa:AKL17_1428, jar:G7057_06415, gva:HMPREF0424_0113, gva:HMPREF0424_0380, gva:HMPREF0424_1349